(Ecoli_split_inter)-(basic)-(all)-(3.0) (bgoli/cbmpy-dev): Histidine metabolism
Organism: an organism or community that the file does not name
9 reactions.
The model file names no subsystems; reactions are grouped by the subsystem or pathway that their identifiers have in BiGG, VMH, KEGG or MetaCyc, so a group may be only a fragment of its pathway.

- alpha-D-Ribose 5-phosphate + ATP <-> 5-Phospho-alpha-D-ribose 1-diphosphate + H+ + AMP in the cytosol. phosphoribosylpyrophosphate synthetase (EC 2.7.6.1), no gene assigned.
- 5-Phospho-alpha-D-ribose 1-diphosphate + ATP -> Diphosphate + 1-(5-Phosphoribosyl)-ATP in the cytosol. ATP phosphoribosyltransferase (EC 2.4.2.17), no gene assigned.
- H2O + 1-(5-Phosphoribosyl)-ATP -> Diphosphate + H+ + 1-(5-Phosphoribosyl)-AMP in the cytosol. phosphoribosyl-ATP pyrophosphatase (EC 3.6.1.31), no gene assigned.
- H2O + 1-(5-Phosphoribosyl)-AMP -> 1-(5-Phosphoribosyl)-5-[(5-phosphoribosylamino)methylideneamino]imidazole-4-carboxamide in the cytosol. phosphoribosyl-AMP cyclohydrolase (EC 3.5.4.19), no gene assigned.
- L-Glutamine + 5-[(5-phospho-1-deoxyribulos-1-ylamino)methylideneamino]-1-(5-phosphoribosyl)imidazole-4-carboxamide -> L-Glutamate + H+ + 5-Amino-1-(5-Phospho-D-ribosyl)imidazole-4-carboxamide + D-erythro-1-(Imidazol-4-yl)glycerol 3-phosphate in the cytosol. Imidazole-glycerol-3-phosphate synthase (EC 2.4.2.-, 4.1.3.-, 4.3.2.), no gene assigned.
- D-erythro-1-(Imidazol-4-yl)glycerol 3-phosphate -> H2O + 3-(Imidazol-4-yl)-2-oxopropyl phosphate in the cytosol. imidazoleglycerol-phosphate dehydratase (EC 4.2.1.19), no gene assigned.
- L-Glutamate + 3-(Imidazol-4-yl)-2-oxopropyl phosphate -> 2-Oxoglutarate + L-Histidinol phosphate in the cytosol. histidinol-phosphate transaminase (EC 2.6.1.9), no gene assigned.
- H2O + L-Histidinol phosphate -> Phosphate + L-Histidinol in the cytosol. histidinol-phosphatase (EC 3.1.3.15), no gene assigned.
- L-Histidinol + H2O + 2 NAD+ -> L-Histidine + 3 H+ + 2 NADH in the cytosol. histidinol dehydrogenase (EC 1.1.1.23), no gene assigned.